Lactobacillus hordei DSM 19519 (Tjmoutinho/Lactobacillus): Lysine biosynthesis
Organism: Liquorilactobacillus hordei DSM 19519
7 reactions and 4 genes.
The model file names no subsystems; reactions are grouped by the subsystem or pathway that their identifiers have in BiGG, VMH, KEGG or MetaCyc, so a group may be only a fragment of its pathway.

1. N6-Acetyl-LL-2,6-diaminoheptanedioate amidohydrolase, EC 3.5.1.47
   H2O + N-acetyl-LL-2,6-diaminopimelate <-> Acetate + LL-2,6-Diaminopimelate  (cytosol)
   Genes: 1423759_._3_._peg_._2043

2. LL-2,6-Diaminoheptanedioate 2-epimerase, EC 5.1.1.7
   LL-2,6-Diaminopimelate <-> meso-2,6-Diaminopimelate  (cytosol)
   Genes: 1423759_._3_._peg_._1709

3. meso-2,6-diaminoheptanedioate carboxy-lyase (L-lysine-forming), EC 4.1.1.20
   H+ + meso-2,6-Diaminopimelate <-> CO2 + L-Lysine  (cytosol)
   Genes: 1423759_._3_._peg_._466

4. UDP-N-acetylmuramoyl-L-alanyl-D-glutamate:(L)-meso-2,6-diaminoheptanedioate gamma-ligase (ADP-forming), EC 6.3.2.13
   ATP + meso-2,6-Diaminopimelate + UDP-N-acetylmuramoyl-L-alanyl-D-glutamate -> ADP + Phosphate + H+ + UDP-N-acetylmuramoyl-L-alanyl-D-gamma-glutamyl-meso-2-6-diaminopimelate  (cytosol)

5. UDP-N-acetylmuramoyl-L-alanyl-D-glutamyl-meso-2,6-diaminoheptanedioate:D-alanyl-D-alanine ligase(ADP-forming), EC 6.3.2.10, 6.3.2.15
   ATP + Ala-Ala + UDP-N-acetylmuramoyl-L-alanyl-D-gamma-glutamyl-meso-2-6-diaminopimelate -> ADP + Phosphate + H+ + UDP-N-acetylmuramoyl-L-alanyl-D-glutamyl-6-carboxy-L-lysyl-D-alanyl- D-alanine  (cytosol)

6. rxn03012, EC 3.5.99.-
   L-2-Amino-6-oxopimelate -> H2O + H+ + tetrahydrodipicolinate  (cytosol)

7. Acetyl-CoA:L-2,3,4,5-tetrahydrodipicolinate N2-acetyltransferase, EC 2.3.1.89
   H2O + Acetyl-CoA + tetrahydrodipicolinate <-> CoA + L-2-Acetamido-6-oxopimelate  (cytosol)
   Genes: 1423759_._3_._peg_._2044